Cardiolipin Biosynthesis CL(18:1(9Z)/14:0/14:0/16:0) (SMP0651725)

Organism: Rattus norvegicus
Category: Metabolite Pathway / Metabolic
Propagated by homology from SMP0213844

Description:
Cardiolipin (CL) is an important component of the inner mitochondrial membrane where it constitutes about 20% of the total lipid composition. It is essential for the optimal function of numerous enzymes that are involved in mitochondrial energy metabolism (Wikipedia). Cardiolipin biosynthesis occurs mainly in the mitochondria, but there also exists an alternative synthesis route for CDP-diacylglycerol that takes place in the endoplasmic reticulum. This second route may supplement this pathway. All membrane-localized enzymes are coloured dark green in the image. First, dihydroxyacetone phosphate (or glycerone phosphate) from glycolysis is used by the cytosolic enzyme glycerol-3-phosphate dehydrogenase [NAD(+)] to synthesize sn-glycerol 3-phosphate. Second, the mitochondrial outer membrane enzyme glycerol-3-phosphate acyltransferase esterifies an acyl-group to the sn-1 position of sn-glycerol 3-phosphate to form 1-acyl-sn-glycerol 3-phosphate (lysophosphatidic acid or LPA). Third, the enzyme 1-acyl-sn-glycerol-3-phosphate acyltransferase converts LPA into phosphatidic acid (PA or 1,2-diacyl-sn-glycerol 3-phosphate) by esterifying an acyl-group to the sn-2 position of the glycerol backbone. PA is then transferred to the inner mitochondrial membrane to continue cardiolipin synthesis. Fourth, magnesium-dependent phosphatidate cytidylyltransferase catalyzes the conversion of PA into CDP-diacylglycerol. Fifth, CDP-diacylglycerol--glycerol-3-phosphate 3-phosphatidyltransferase synthesizes phosphatidylglycerophosphate (PGP). Sixth, phosphatidylglycerophosphatase and protein-tyrosine phosphatase dephosphorylates PGP to form phosphatidylglycerol (PG). Last, cardiolipin synthase catalyzes the synthesis of cardiolipin by transferring a phosphatidyl group from a second CDP-diacylglycerol to PG. It requires a divalent metal cation cofactor.

References:
PMID 15057822, PMID 22673903, PMID 15489334, PMID 15632090